Alanine and aspartate metabolism in Streptococcus agalactiae LMG 15083
Subsystem of AGORA2 Streptococcus agalactiae LMG 15083, a genome-scale metabolic model of Streptococcus agalactiae LMG 15083, version 2.01. It holds 8 reactions and 8 genes.

1. Alanine Racemase, EC 5.1.1.1
   L-alanine ⇌ D-alanine  (cytosol)
   Genes: 1105273.3.1498.peg

2. D-alanine--D-alanine ligase (EC 6.3.2.4)
   2 D-alanine + ATP → ADP + D-Alanyl-D-alanine + proton + hydrogenphosphate  (cytosol)

3. N-Acetyl-L-Aspartate Amidohydrolase, EC 3.5.1.15
   N-acetyl-L-aspartate(2-) + Water → Acetate + L-aspartate  (cytosol)
   Genes: SAG0082_RS0107615

4. argininosuccinate synthase, reversible, EC 6.3.4.5
   L-aspartate + ATP + L-citrulline ⇌ AMP + N(omega)-(L-Arginino)succinate + proton + Diphosphate  (cytosol)
   Genes: 1105273.3.583_23.peg

5. Argininosuccinate Lyase, EC 4.3.2.1
   N(omega)-(L-Arginino)succinate ⇌ L-arginine + Fumarate  (cytosol)
   Genes: 1105273.3.584_26.peg or 1105273.3.631_25.peg

6. asparagine synthetase, EC 6.3.1.1
   L-aspartate + ATP + Ammonium → AMP + L-asparagine + proton + Diphosphate  (cytosol)
   Genes: 1105273.3.419.peg

7. L-Asparagine Amidohydrolase / Cyanoamino Acid Metabolism / Nitrogen Metabolism Ec:3.5.1.1 Ec:3.5.1.38
   L-asparagine + Water → L-aspartate + Ammonium  (cytosol)
   Genes: 1105273.3.1493_15.peg

8. Aspartate Transaminase, EC 2.6.1.1
   2-Oxoglutarate + L-aspartate ⇌ L-glutamate + Oxaloacetate  (cytosol)
   Genes: 1105273.3.1962.peg

Genes: 1105273.3.1498.peg, 1105273.3.584_26.peg, 1105273.3.631_25.peg, 1105273.3.583_23.peg, 1105273.3.419.peg, 1105273.3.1962.peg, SAG0082_RS0107615, 1105273.3.1493_15.peg